Lysine biosynthesis in Synechococcus elongatus (strain PCC 7942)
Subsystem of Path2Models BMID000000140884, a genome-scale metabolic model of Synechococcus elongatus (strain PCC 7942). It holds 12 reactions and 10 genes.
The model assigns no subsystems; reactions are grouped by the KEGG pathway of their KEGG reaction, so a group may be only a fragment of its pathway. Arrows are two-way because the pipeline did not curate directions.

1. ATP:L-aspartate 4-phosphotransferase (MNXR861_i), EC 2.7.2.4
   ATP + L-aspartate(1-) <=> 4-phosphonato-L-aspartic acid(2-) + ADP  (intracellular)
   Genes: Synpcc7942_1001

2. L-Aspartate-4-semialdehyde:NADP+ oxidoreductase (phosphorylating) (MNXR832_i), EC 1.2.1.11
   H(+) + 4-phosphonato-L-aspartic acid(2-) + NADPH <=> L-aspartate 4-semialdehyde + NADP(+) + phosphate  (intracellular)
   Genes: Synpcc7942_1848

3. L-Homoserine:NAD+ oxidoreductase (MNXR3044_i), EC 1.1.1.3
   H(+) + NADH(2-) + L-aspartate 4-semialdehyde <=> L-homoserine zwitterion + NAD(+)  (intracellular)
   Genes: Synpcc7942_2090

4. L-homoserine:NADP+ oxidoreductase (MNXR3045_i), EC 1.1.1.3
   H(+) + L-aspartate 4-semialdehyde + NADPH <=> L-homoserine zwitterion + NADP(+)  (intracellular)
   Genes: Synpcc7942_2090

5. 2,3,4,5-Tetrahydrodipicolinate:NADP+ oxidoreductase (MNXR1556_i), EC 1.3.1.26
   H(+) + NADPH + (S)-2,3-dihydrodipicolinate <=> (S)-2,3,4,5-tetrahydrodipicolinate(2-) + NADP(+)  (intracellular)
   Genes: Synpcc7942_2136

6. LL-2,6-diaminoheptanedioate:2-oxoglutarate aminotransferase (MNXR33992_i), EC 2.6.1.83
   H(+) + H2O + (S)-2,3,4,5-tetrahydrodipicolinate(2-) + L-glutamate <=> 2-oxoglutarate + (2S,6S)-2,6-diaminopimelic acid dizwitterion  (intracellular)
   Genes: Synpcc7942_0853

7. LL-2,6-Diaminoheptanedioate 2-epimerase (MNXR1432_i), EC 5.1.1.7
   (2S,6S)-2,6-diaminopimelic acid dizwitterion <=> meso-2,6-diaminopimelic acid dizwitterion  (intracellular)
   Genes: Synpcc7942_1927

8. meso-2,6-diaminoheptanedioate carboxy-lyase (L-lysine-forming) (MNXR1430_i), EC 4.1.1.20
   H(+) + meso-2,6-diaminopimelic acid dizwitterion <=> CO(2) + L-lysinium(1+)  (intracellular)
   Genes: Synpcc7942_0262

9. UDP-N-acetylmuramoyl-L-alanyl-D-glutamate:(L)-meso-2,6-diaminoheptanedioate gamma-ligase (ADP-forming) (MNXR5186_i), EC 6.3.2.13
   H(+) + UDP-N-acetylmuramoyl-L-alanyl-D-gamma-glutamyl-meso-2,6-diaminoheptanedioate(4-) + ADP + phosphate <=> ATP + meso-2,6-diaminopimelic acid dizwitterion + UDP-N-acetylmuramoyl-L-alanyl-D-glutamate(4-)  (intracellular)
   Genes: Synpcc7942_1484

10. 2,3,4,5-Tetrahydrodipicolinate:NAD+ oxidoreductase (MNXR15595_i), EC 1.3.1.26
   H(+) + NADH(2-) + (S)-2,3-dihydrodipicolinate <=> (S)-2,3,4,5-tetrahydrodipicolinate(2-) + NAD(+)  (intracellular)
   Genes: Synpcc7942_2136

11. L-aspartate-4-semialdehyde hydro-lyase [adding pyruvate and cyclizing; (2S,4S)-4-hydroxy-2,3,4,5-tetrahydrodipicolinate-forming] (MNXR61396_i), EC 4.3.3.-, 4.3.3.7
   pyruvate + L-aspartate 4-semialdehyde <=> H(+) + H2O + (4S)-4-hydroxy-2,3,4,5-tetrahydro-(2S)-dipicolinate  (intracellular)
   Genes: Synpcc7942_1847

12. UDP-N-acetylmuramoyl-L-alanyl-D-glutamyl-meso-2,6-diaminoheptanedioate:D-alanyl-D-alanine ligase(ADP-forming) (MNXR5251_i), EC 6.3.2.10, 6.3.2.15
   H(+) + UDP-N-acetylmuramoyl-L-alanyl-D-glutamyl-6-carboxy-L-lysyl-D-alanyl-D-alanine + ADP + phosphate <=> UDP-N-acetylmuramoyl-L-alanyl-D-gamma-glutamyl-meso-2,6-diaminoheptanedioate(4-) + ATP + D-alanyl-D-alanine  (intracellular)
   Genes: Synpcc7942_1841